Lysine degradation in [Clostridium] sp. CAG:167 (metagenomic species pangenome msp_0463)
Subsystem of Gut microbiome atlas model msp_0463, a genome-scale metabolic model of [Clostridium] sp. CAG:167 (metagenomic species pangenome msp_0463). It holds 3 reactions.
The model file names no subsystems; reactions are grouped by the subsystem or pathway that their identifiers have in BiGG, VMH, KEGG or MetaCyc, so a group may be only a fragment of its pathway.

- L-Lysine + H+ → CO2 + Cadaverine in the cytosol. L-Lysine carboxy-lyase (EC 4.1.1.18), no gene assigned.
- NADH + H+ + Crotonyl-CoA → NAD + Butyryl-CoA in the cytosol. Butanoyl-CoA:(acceptor) 2,3-oxidoreductase (EC 1.3.1.44, 1.3.99.2), no gene assigned.
- Glycine + 4-Trimethylammoniobutanal ⇌ 3-Hydroxy-N6,N6,N6-trimethyl-L-lysine in the cytosol. 5,10-Methylenetetrahydrofolate:glycine hydroxymethyltransferase (EC 2.1.2.1, 4.1.2.-), no gene assigned.